One subsystem of Path2Models BMID000000141407, a genome-scale metabolic model of Nitrosomonas europaea (strain ATCC 19718 / NBRC 14298): 4 reactions and 5 genes.
The model assigns no subsystems; reactions are grouped by the KEGG pathway of their KEGG reaction, so a group may be only a fragment of its pathway. Arrows are two-way because the pipeline did not curate directions.

- 2-oxoglutarate + L-tyrosine zwitterion ⇌ 3-(4-hydroxyphenyl)pyruvate + L-glutamate in the intracellular. L-tyrosine:2-oxoglutarate aminotransferase (EC 2.6.1.1, 2.6.1.5, 2.6.1.57, 2.6.1.9), encoded by NE0786 or NE0336 or NE0647.
- H(+) + H2O + dioxygen + L-tyrosine zwitterion ⇌ H(+) + NH4(+) + 3-(4-hydroxyphenyl)pyruvate + hydrogen peroxide in the intracellular. L-Tyrosine:oxygen oxidoreductase (deaminating) (EC 1.4.3.2), encoded by NE0336 or NE0647 or NE0786.
- H2O + dopamine + NAD(+) ⇌ H(+) + NADH(2-) + dioxygen + tyramine in the intracellular. Monophenol,L-dopa:oxygen oxidoreductase (EC 1.14.13.-, 1.14.18.1), encoded by NE1241.
- dioxygen + 2 L-tyrosine zwitterion ⇌ 2 L-dopa zwitterion in the intracellular. 1,2-Benzenediol:oxygen oxidoreductase (EC 1.10.3.1, 1.14.18.1), encoded by NE1241 or MetaCyc_GJNO_1266_MONOMER.

Subsystem: Isoquinoline alkaloid biosynthesis